Drug metabolism - cytochrome P450 in Lactobacillus kefiranofaciens
Subsystem of Lactobacillus kefiranofaciens strain KR (Tjmoutinho/Lactobacillus), a genome-scale metabolic model of Lactobacillus kefiranofaciens. It holds 3 reactions and 3 genes.
The model file names no subsystems; reactions are grouped by the subsystem or pathway that their identifiers have in BiGG, VMH, KEGG or MetaCyc, so a group may be only a fragment of its pathway.

- NAD + 4-Hydroxy-5-phenyltetrahydro-1,3-oxazin-2-one ⇌ NADH + H+ + 5-Phenyl-1,3-oxazinane-2,4-dione in the cytosol. 4-hydroxy-5-phenyltetrahydro-1,3-oxazin-2-one:NAD+ oxidoreductase (EC 1.1.1.1), encoded by 267818_._6_._peg_._1028 or 267818_._6_._peg_._109 or 267818_._6_._peg_._1982.
- NADH + H+ + Aldophosphamide ⇌ NAD + Alcophosphamide in the cytosol. alcophosphamide:NAD+ oxidoreductase (EC 1.1.1.1), encoded by 267818_._6_._peg_._1028 or 267818_._6_._peg_._109 or 267818_._6_._peg_._1982.
- NAD + 2-Phenyl-1,3-propanediol monocarbamate ⇌ NADH + H+ + 3-Carbamoyl-2-phenylpropionaldehyde in the cytosol. 2-phenyl-1,3-propanediol monocarbamate:NAD+ oxidoreductase (EC 1.1.1.1), encoded by 267818_._6_._peg_._1028 or 267818_._6_._peg_._109 or 267818_._6_._peg_._1982.